AGORA2 Streptococcus agalactiae FSL S3 337: Glutamate metabolism
Organism: Streptococcus agalactiae FSL S3 337
5 reactions and 5 genes.

reaction | equation | compartment | EC | gene rule | PMID
ALATA_L: L-Alanine Transaminase | 2-Oxoglutarate + L-alanine <=> L-glutamate + Pyruvate | cytosol | 2.6.1.2 | 1154795.3.1839.peg | -
G1PT: ATP:L-glutamate 1-phosphotransferase | ATP + L-glutamate + H+ <=> ADP + L-Glutamyl 1-phosphate | cytosol | - | SAG0037_RS120410 or QOR44_RS08600 [WP_001096753.1] | -
GLNS: Glutamine Synthetase | ATP + L-glutamate + Ammonium => ADP + L-glutamine + H+ + phosphate | cytosol | 6.3.1.2 | 1154795.3.168_18.peg | -
GLUR: glutamate racemase | D-Glutamate <=> L-glutamate | cytosol | 5.1.1.3 | 1154795.3.1910.peg | -
P5CD: 1-pyrroline-5-carboxylate dehydrogenase | 1-Pyrroline-5-carboxylate + 2 H2O + NAD+ => L-glutamate + H+ + NADH | cytosol | 1.5.1.12 | - | -